Model Exported from COBRA Toolbox (emilpaulitz/PCM): MetaCyc:L-isoleucine degradation I
Organism: an organism or community that the file does not name
6 reactions and 1 gene.

1. acetyl-CoA:propanoyl-CoA 2-C-acetyltransferase;
   [FA0705] CoA 2:0 [Acetyl coenzyme A] + Propanoyl-CoA -> 2-Methylacetoacetyl-CoA + CoA  (chloroplast)
   Note: Evidence and GPR from Uniprot or BRENDA

2. acetyl-CoA:propanoyl-CoA 2-C-acetyltransferase; (reversible)
   2-Methylacetoacetyl-CoA + CoA -> [FA0705] CoA 2:0 [Acetyl coenzyme A] + Propanoyl-CoA  (chloroplast)
   Note: Evidence and GPR from Uniprot or BRENDA

3. L-Isoleucine:2-oxoglutarate aminotransferase, EC 2.6.1.42
   alpha-Ketoglutarate, 2-Oxoglutarate + H+, proton + L-Isoleucine -> Glutamate + (S)-3-Methyl-2-oxopentanoic acid  (chloroplast)
   Genes: ATAre_1_3G44870

4. L-Isoleucine:2-oxoglutarate aminotransferase (reversible), EC 2.6.1.42
   Glutamate + (S)-3-Methyl-2-oxopentanoic acid -> alpha-Ketoglutarate, 2-Oxoglutarate + H+, proton + L-Isoleucine  (chloroplast)
   Genes: ATAre_1_3G44870

5. (2S,3S)-3-hydroxy-2-methylbutanoyl-CoA hydro-liase
   (2S,3S)-3-Hydroxy-2-methylbutanoyl-CoA -> H2O, water + 2-Methylbut-2-enoyl-CoA  (chloroplast)
   Note: Evidence and GPR from Uniprot or BRENDA

6. (2S,3S)-3-hydroxy-2-methylbutanoyl-CoA hydro-liase (reversible)
   H2O, water + 2-Methylbut-2-enoyl-CoA -> (2S,3S)-3-Hydroxy-2-methylbutanoyl-CoA  (chloroplast)
   Note: Evidence and GPR from Uniprot or BRENDA